Cysteine and methionine metabolism - Rhodoferax sp. BAB1
KEGG pathway rhob00270
Organism: Rhodoferax sp. BAB1 (Prokaryotes > Bacteria > Betaproteobacteria > Rhodoferax)
The steps and any description are KEGG's general ones. This genome's genes are matched to them by orthology.
Only part of this genome's gene assignments is listed here.
Class: Metabolism > Amino acid metabolism

Reactions:
  S-Adenosylmethioninamine => 5'-Methylthioadenosine. S-Adenosylmethioninamine + Putrescine <=> 5'-Methylthioadenosine + Spermidine (R01920, EC 2.5.1.16). Catalysed by spermidine synthase: HTY51_05255.
  5'-Methylthioadenosine => 5-Methylthio-D-ribose. 5'-Methylthioadenosine + H2O <=> Adenine + 5-Methylthio-D-ribose (R01401, EC 3.2.2.9). Catalysed by adenosylhomocysteine nucleosidase: HTY51_17545.
  5'-Methylthioadenosine => S-Methyl-5-thio-D-ribose 1-phosphate. 5'-Methylthioadenosine + Orthophosphate <=> Adenine + S-Methyl-5-thio-D-ribose 1-phosphate (R01402, EC 2.4.2.28). Catalysed by purine-nucleoside/S-methyl-5'-thioadenosine phosphorylase / adenosine deaminase: pgeF (HTY51_06880).
  4-Phospho-L-aspartate => L-Aspartate 4-semialdehyde. L-Aspartate 4-semialdehyde + Orthophosphate + NADP+ <=> 4-Phospho-L-aspartate + NADPH + H+ (R02291, EC 1.2.1.11). Catalysed by aspartate-semialdehyde dehydrogenase: asd (HTY51_03590).
  L-Homocysteine => L-Methionine. 5-Methyltetrahydropteroyltri-L-glutamate + L-Homocysteine <=> Tetrahydropteroyltri-L-glutamate + L-Methionine (R04405, EC 2.1.1.14). Catalysed by 5-methyltetrahydropteroyltriglutamate--homocysteine methyltransferase: metE (HTY51_02180).
  S-Adenosyl-L-homocysteine => S-Ribosyl-L-homocysteine. S-Adenosyl-L-homocysteine + H2O <=> S-Ribosyl-L-homocysteine + Adenine (R00194, EC 3.2.2.9). Catalysed by adenosylhomocysteine nucleosidase: HTY51_17545.
  S-Adenosyl-L-methionine => S-Adenosyl-L-homocysteine. S-Adenosyl-L-methionine + DNA cytosine <=> S-Adenosyl-L-homocysteine + 5-Methylcytosine in DNA (R04858, EC 2.1.1.37). Catalysed by DNA (cytosine-5)-methyltransferase 1: dcm (HTY51_08780).
  L-Serine <=> O-Acetyl-L-serine. L-Serine + Acetyl-CoA <=> O-Acetyl-L-serine + CoA (R00586, EC 2.3.1.30). Catalysed by serine O-acetyltransferase: cysE (HTY51_10960).
  (S)-2-Aminobutanoate => gamma-L-Glutamyl-L-2-aminobutyrate. ATP + L-Glutamate + (S)-2-Aminobutanoate <=> ADP + Orthophosphate + gamma-L-Glutamyl-L-2-aminobutyrate (R10993, EC 6.3.2.2). Catalysed by glutamate---cysteine ligase: HTY51_03360, gshA (HTY51_17610).
  O-Phospho-L-serine <=> 3-Phosphonooxypyruvate. O-Phospho-L-serine + 2-Oxoglutarate <=> 3-Phosphonooxypyruvate + L-Glutamate (R04173, EC 2.6.1.52). Catalysed by phosphoserine aminotransferase: serC (HTY51_04765).
  O-Acetyl-L-serine => S-Sulfo-L-cysteine. O-Acetyl-L-serine + Thiosulfate <=> S-Sulfo-L-cysteine + Acetate (R03132, EC 2.5.1.144). Catalysed by S-sulfo-L-cysteine synthase (O-acetyl-L-serine-dependent): cysM (HTY51_11480).
